One subsystem of bin_45 (msysbio/microbetag), a genome-scale metabolic model of an organism or community that the file does not name: 5 reactions and 2 genes.
The model file names no subsystems; reactions are grouped by the subsystem or pathway that their identifiers have in BiGG, VMH, KEGG or MetaCyc, so a group may be only a fragment of its pathway.

- NADP + UDP-MurNAc <=> UDP-N-acetylglucosamine enolpyruvate + NADPH + H+ in the cytosol. UDP-N-acetylmuramate:NADP+ oxidoreductase (EC 1.1.1.158, 1.3.1.98), encoded by bin_45.peg.180.
- Acetate + D-Glucosamine phosphate => H2O + N-Acetyl-D-glucosamine 6-phosphate in the cytosol. N-Acetyl-D-glucosamine-6-phosphate amidohydrolase (EC 3.5.1.25), no gene assigned.
- N-Acetyl-D-glucosamine 6-phosphate => N-Acetyl-D-glucosamine1-phosphate in the cytosol. N-Acetyl-D-glucosamine 1-phosphate 1,6-phosphomutase (EC 5.4.2.3), no gene assigned.
- UTP + N-Acetyl-D-glucosamine1-phosphate => PPi + UDP-N-acetylglucosamine in the cytosol. UTP:N-acetyl-alpha-D-glucosamine-1-phosphate uridylyltransferase (EC 2.7.7.23), no gene assigned.
- UDP-N-acetylglucosamine + Phosphoenolpyruvate => Phosphate + UDP-N-acetylglucosamine enolpyruvate in the cytosol. Phosphoenolpyruvate:UDP-N-acetyl-D-glucosamine 1-carboxyvinyl-transferase (EC 2.5.1.7), encoded by bin_45.peg.175.

Genes: bin_45.peg.180, bin_45.peg.175

Subsystem: Amino sugar and nucleotide sugar metabolism